Arginine and proline metabolism in Clostridium cocleatum DSM 1551
Subsystem of EMBL GEMs Clostridium cocleatum DSM 1551, a genome-scale metabolic model of Clostridium cocleatum DSM 1551. It holds 21 reactions and 17 genes.
The model file names no subsystems; reactions are grouped by the subsystem or pathway that their identifiers have in BiGG, VMH, KEGG or MetaCyc, so a group may be only a fragment of its pathway.

1. Acetylornithine deacetylase (ACODA), EC 3.5.1.16
   N2-Acetyl-L-ornithine + H2O => Acetate + Ornithine  (cytosol)

2. Ornithine carbamoyltransferase (OCBT), EC 2.1.3.3
   Carbamoyl phosphate + Ornithine <=> L-Citrulline + H+ + Phosphate  (cytosol)
   Genes: argF

3. Argininosuccinate synthase (ARGSS), EC 6.3.4.5
   L-Aspartate + ATP + L-Citrulline => AMP + N(omega)-(L-Arginino)succinate + H+ + Diphosphate  (cytosol)
   Genes: BMW96_RS09050

4. Argininosuccinate lyase (ARGSL), EC 4.3.2.1
   N(omega)-(L-Arginino)succinate <=> L-Arginine + Fumarate  (cytosol)
   Genes: argH

5. Arginine decarboxylase (ARGDC), EC 4.1.1.19
   L-Arginine + H+ => Agmatine + CO2  (cytosol)
   Genes: BMW96_RS07470

6. Agmatinase (AGMT), EC 3.5.3.11
   Agmatine + H2O => Putrescine + Urea  (cytosol)
   Genes: speB

7. Spermidine synthase (SPMS), EC 2.5.1.16
   S-Adenosylmethioninamine + Putrescine => 5-Methylthioadenosine + H+ + Spermidine  (cytosol)
   Genes: speE

8. Methylthioadenosine nucleosidase (MTAN), EC 3.2.2.9
   5-Methylthioadenosine + H2O => 5-Methylthio-D-ribose + Adenine  (cytosol)
   Genes: BMW96_RS00180

9. Ornithine Decarboxylase (ORNDC), EC 4.1.1.17
   H+ + Ornithine => CO2 + Putrescine  (cytosol)
   Genes: BMW96_RS07470

10. Ornithine transaminase (ORNTA), EC 2.6.1.13
   2-Oxoglutarate + Ornithine => L-Glutamate + L-Glutamate 5-semialdehyde  (cytosol)
   Genes: BMW96_RS04130

11. L-glutamate 5-semialdehyde dehydratase (spontaneous) (G5SADs)
   L-Glutamate 5-semialdehyde => 1-Pyrroline-5-carboxylate + H+ + H2O  (cytosol)
   Genes: none (spontaneous)

12. Pyrroline-5-carboxylate reductase (P5CR), EC 1.5.1.2
   1-Pyrroline-5-carboxylate + 2 H+ + NADPH => NADP+ + L-Proline  (cytosol)
   Genes: proC

13. Pyrroline-5-carboxylate reductase(nadh) (P5CRx), EC 1.5.99.8
   1-Pyrroline-5-carboxylate + 2 H+ + NADH => NAD+ + L-Proline  (cytosol)
   Genes: proC

14. N-acetylglutamate synthase (ACGS), EC 2.3.1.1
   Acetyl-CoA + L-Glutamate => N-Acetyl-L-glutamate + CoA + H+  (cytosol)
   Genes: argJ

15. Acetylglutamate kinase (ACGK), EC 2.7.2.8
   N-Acetyl-L-glutamate + ATP => N-Acetyl-L-glutamyl 5-phosphate + ADP  (cytosol)
   Genes: argB

16. N-acetyl-g-glutamyl-phosphate reductase (AGPR), EC 1.2.1.38
   N-Acetyl-L-glutamate 5-semialdehyde + NADP+ + Phosphate <=> N-Acetyl-L-glutamyl 5-phosphate + H+ + NADPH  (cytosol)
   Genes: argC

17. Acetylornithine transaminase (ACOTA), EC 2.6.1.11
   N2-Acetyl-L-ornithine + 2-Oxoglutarate <=> N-Acetyl-L-glutamate 5-semialdehyde + L-Glutamate  (cytosol)
   Genes: BMW96_RS04130

18. Glutamate 5-kinase (GLU5K), EC 2.7.2.11
   ATP + L-Glutamate => ADP + L-Glutamate 5-phosphate  (cytosol)
   Genes: proB

19. Glutamate-5-semialdehyde dehydrogenase (G5SD), EC 1.2.1.41
   L-Glutamate 5-phosphate + H+ + NADPH => L-Glutamate 5-semialdehyde + NADP+ + Phosphate  (cytosol)
   Genes: WP_092353716.1

20. Adenosylmethionine decarboxylase (ADMDC), EC 4.1.1.50
   S-Adenosyl-L-methionine + H+ => S-Adenosylmethioninamine + CO2  (cytosol)
   Genes: speD

21. Carbamoyl-phosphate synthase (glutamine-hydrolysing) (CBPS), EC 6.3.5.5
   2 ATP + L-Glutamine + H2O + Bicarbonate => 2 ADP + Carbamoyl phosphate + L-Glutamate + 2 H+ + Phosphate  (cytosol)
   Genes: carB and BMW96_RS06510

Genes: argB, argJ, BMW96_RS04130, speD, speB, argC, BMW96_RS07470, argH, BMW96_RS09050, carB, BMW96_RS06510, WP_092353716.1, proB, BMW96_RS00180, argF, proC, speE